One subsystem of 1407462.3 (emmamglass/Bacterial_Pathogens_GENRE_Database), a genome-scale metabolic model of Helicobacter pylori BM012A: 7 reactions and 7 genes.
The model file names no subsystems; reactions are grouped by the subsystem or pathway that their identifiers have in BiGG, VMH, KEGG or MetaCyc, so a group may be only a fragment of its pathway.
The model names genes by KEGG entries, such as heb:U063_0455. These are probably homologs, not this organism's own genes.

- L-Fuculose1-phosphate <=> Glycerone-phosphate + L-Lactaldehyde in the cytosol. L-Fuculose-1-Phosphate Lactaldehyde-Lyase (EC 4.1.2.17), encoded by heb:U063_0455.
- D-fructose-1-phosphate <=> D-Glyceraldehyde + Glycerone-phosphate in the cytosol. D-Fructose 1-phosphate D-glyceraldehyde-3-phosphate-lyase (EC 4.1.2.13), encoded by heb:U063_0514.
- D-Mannose1-phosphate + GTP => GDP-mannose + PPi in the cytosol. Mannose-1-Phosphate Guanylyltransferase (EC 2.7.7.13), encoded by heb:U063_0043.
- GDP-mannose => GDP-4-dehydro-D-rhamnose + H2O in the cytosol. GDP-D-mannose 4,6-dehydratase (EC 4.2.1.47), encoded by heb:U063_0044.
- NADPH + H+ + GDP-4-dehydro-D-rhamnose <=> GDP-L-fucose + NADP in the cytosol. GDP-L-fucose synthase (EC 1.1.1.271), encoded by heb:U063_0045.
- D-Allose 6-phosphate <=> Allulose 6-phosphate in the cytosol. D-Allose-6-Phosphate Aldose-Ketose-Isomerase (EC 5.3.1.-), encoded by heb:U063_0879.
- D-Mannose1-phosphate <=> D-mannose-6-phosphate in the cytosol. D-Mannose 6-phosphate 1,6-phosphomutase (EC 5.4.2.8), encoded by heb:U063_0331.

Genes: heb:U063_0455, heb:U063_0043, heb:U063_0879, heb:U063_0044, heb:U063_0331, heb:U063_0514, heb:U063_0045

Subsystem: Fructose and mannose metabolism